Vitamins and Cofactor Biosynthesis in Streptomyces coelicolor A3(2)
Subsystem of modelS_change_2_remove_GLUN_reaction_120917 (tjasakumelj/gem_sco), a genome-scale metabolic model of Streptomyces coelicolor A3(2). It holds 10 reactions and 6 genes.
The model file names no subsystems; reactions are grouped by the subsystem or pathway that their identifiers have in BiGG, VMH, KEGG or MetaCyc, so a group may be only a fragment of its pathway.

1. adenosylcobinamide-phosphate synthase (ADCPS1), EC 6.3.1.10
   ATP + adenosyl-cobyric acid + 1-Aminopropan-2-ol → H+ + ADP + Phosphate + Adenosyl cobinamide  (cytoplasm)
   Genes: SCO1847

2. adenosylcobinamide-phosphate synthase (ADCPS2), EC 6.3.1.10
   ATP + adenosyl-cobyric acid + D-1-Aminopropan-2-ol O-phosphate → H+ + ADP + Phosphate + Adenosyl cobinamide phosphate  (cytoplasm)
   Genes: SCO1847

3. cobalt-precorrin-8X methylmutase (CPC8MM), EC 5.4.99.60
   cobalt-precorrin 8 ⇌ Cobyrinic acid  (cytoplasm)
   Genes: SCO3282

4. Cob(II)yrinate a,c-diamide synthase (glutamine-hydrolysing) (CYRDAS)
   H2O + 2 ATP + 2 L-Glutamine + Cobyrinic acid → H+ + 2 L-Glutamate + Diphosphate + 2 ADP + Cob(II)yrinate a,c diamide  (cytoplasm)
   Genes: SCO1852

5. cob(II)yrinic acid a,c-diamide reductase (CYRDAR)
   NADH + 2 Cob(II)yrinate a,c diamide → H+ + NAD+ + 2 Cob(I)yrinate a,c diamide  (cytoplasm)

6. 1,4-dihydroxy-6-naphthoate synthase (DHNAS)
   Cyclic de-hypoxanthine futalosine → D-Glyceraldehyde + 1,4-Dihydroxy-6-naphthoate  (cytoplasm)
   Genes: SCO4326

7. hydroxymethylpyrimidine kinase (CTP) (HMPK2)
   4-Amino-5-hydroxymethyl-2-methylpyrimidine + CTP → H+ + 4-Amino-2-methyl-5-phosphomethylpyrimidine + CDP  (cytoplasm)
   Genes: SCO5563

8. hydroxymethylpyrimidine kinase (UTP) (HMPK3)
   UTP + 4-Amino-5-hydroxymethyl-2-methylpyrimidine → H+ + UDP + 4-Amino-2-methyl-5-phosphomethylpyrimidine  (cytoplasm)
   Genes: SCO5563

9. hydroxymethylpyrimidine kinase (GTP) (HMPK4)
   GTP + 4-Amino-5-hydroxymethyl-2-methylpyrimidine → H+ + GDP + 4-Amino-2-methyl-5-phosphomethylpyrimidine  (cytoplasm)
   Genes: SCO5563

10. sirohydrochlorin cobaltochelatase (SHCHCC), EC 4.99.1.3
   Co2+ + dihydrosirohydrochlorin → 3 H+ + cobalt-precorrin 2  (cytoplasm)
   Genes: SCO1858